Transport, extracellular in Staphylococcus aureus subsp aureus 112808A (part 1 of 2)
Subsystem of AGORA2 Staphylococcus aureus subsp aureus 112808A, a genome-scale metabolic model of Staphylococcus aureus subsp aureus 112808A, version 2.01. It holds 184 reactions and 149 genes.

1. 2-Oxobutanoate transport via proton symport, reversible (2OBUTt2r)
   2-Oxobutanoate [extracellular space] + proton [extracellular space] <-> 2-Oxobutanoate [cytosol] + proton [cytosol]

2. Acetaldehyde Reversible Transport (ACALDt)
   Acetaldehyde [extracellular space] <-> Acetaldehyde [cytosol]

3. N-Acetyl-D-glucosamine transport via PEP:Pyr PTS (ACGApts), EC 2.7.1.69
   N-acetyl-D-glucosamine [extracellular space] + Phosphoenolpyruvate [cytosol] -> N-acetyl-D-glucosamine 6-phosphate(2-) [cytosol] + Pyruvate [cytosol]
   Genes: M140OLGA_RS12220 and unknown gene and (M140OLGA_RS09180 or M140OLGA_RS11445) and (M140OLGA_RS11445 or M140OLGA_RS09180)

4. N-acetylneuraminic acid uptake via ABC transporter (ACNAMabc)
   N-acetylneuraminate [extracellular space] + ATP [cytosol] + Water [cytosol] -> N-acetylneuraminate [cytosol] + ADP [cytosol] + proton [cytosol] + hydrogenphosphate [cytosol]

5. R acetoin diffusion (ACTNdiff)
   (R)-Acetoin [extracellular space] <-> (R)-Acetoin [cytosol]

6. acetate transporter (ACtr)
   Acetate [extracellular space] <-> Acetate [cytosol]

7. Adenosine Transport Cnt3 (ADNCNT3tc)
   Adenosine [extracellular space] + proton [extracellular space] <-> Adenosine [cytosol] + proton [cytosol]
   Genes: M140OLGA_RS09270

8. 2-oxoglutarate reversible transport via symport (AKGt2r)
   2-Oxoglutarate [extracellular space] + proton [extracellular space] <-> 2-Oxoglutarate [cytosol] + proton [cytosol]
   Genes: M140OLGA_RS09560

9. L-alanyl-L-aspartate transport via ABC system (ALAASPabc)
   L-alanyl-L-aspartate [extracellular space] + ATP [cytosol] + Water [cytosol] -> ADP [cytosol] + L-alanyl-L-aspartate [cytosol] + proton [cytosol] + hydrogenphosphate [cytosol]
   Genes: (M140OLGA_RS16465 or M140OLGA_RS16440) or (M140OLGA_RS16455 or M140OLGA_RS16430) or (M140OLGA_RS16460 or M140OLGA_RS16435) or M140OLGA_RS15230 or (M140OLGA_RS16470 or M140OLGA_RS16445 or M140OLGA_RS08255)

10. L-alanyl-L-glutamine transport via ABC system (ALAGLNabc)
   L-alanyl-L-glutamine [extracellular space] + ATP [cytosol] + Water [cytosol] -> ADP [cytosol] + L-alanyl-L-glutamine [cytosol] + proton [cytosol] + hydrogenphosphate [cytosol]
   Genes: (M140OLGA_RS16440 or M140OLGA_RS16465) or (M140OLGA_RS16430 or M140OLGA_RS16455) or (M140OLGA_RS16435 or M140OLGA_RS16460) or M140OLGA_RS15230 or (M140OLGA_RS16470 or M140OLGA_RS16445 or M140OLGA_RS08255)

11. L-alanyl-L-glutamate transport via ABC system (ALAGLUabc)
   L-alanyl-L-glutamate [extracellular space] + ATP [cytosol] + Water [cytosol] -> ADP [cytosol] + L-alanyl-L-glutamate [cytosol] + proton [cytosol] + hydrogenphosphate [cytosol]
   Genes: (M140OLGA_RS16465 or M140OLGA_RS16440) or (M140OLGA_RS16430 or M140OLGA_RS16455) or (M140OLGA_RS16435 or M140OLGA_RS16460) or M140OLGA_RS15230 or (M140OLGA_RS16470 or M140OLGA_RS16445 or M140OLGA_RS08255)

12. L-alanylglycine transport via ABC system (ALAGLYabc)
   L-alanylglycine [extracellular space] + ATP [cytosol] + Water [cytosol] -> ADP [cytosol] + L-alanylglycine [cytosol] + proton [cytosol] + hydrogenphosphate [cytosol]
   Genes: (M140OLGA_RS16465 or M140OLGA_RS16440) or (M140OLGA_RS16455 or M140OLGA_RS16430) or (M140OLGA_RS16460 or M140OLGA_RS16435) or M140OLGA_RS15230 or (M140OLGA_RS16470 or M140OLGA_RS16445 or M140OLGA_RS08255)

13. L-alanyl-L-histidine transport via ABC system (ALAHISabc)
   L-alanyl-L-histidine [extracellular space] + ATP [cytosol] + Water [cytosol] -> ADP [cytosol] + L-alanyl-L-histidine [cytosol] + proton [cytosol] + hydrogenphosphate [cytosol]
   Genes: (M140OLGA_RS16465 or M140OLGA_RS16440) or (M140OLGA_RS16430 or M140OLGA_RS16455) or (M140OLGA_RS16460 or M140OLGA_RS16435) or M140OLGA_RS15230 or (M140OLGA_RS16445 or M140OLGA_RS08255 or M140OLGA_RS16470)

14. L-alanyl-L-leucine transport via ABC system (ALALEUabc)
   L-alanyl-L-leucine [extracellular space] + ATP [cytosol] + Water [cytosol] -> ADP [cytosol] + L-alanyl-L-leucine [cytosol] + proton [cytosol] + hydrogenphosphate [cytosol]
   Genes: (M140OLGA_RS16465 or M140OLGA_RS16440) or (M140OLGA_RS16430 or M140OLGA_RS16455) or (M140OLGA_RS16435 or M140OLGA_RS16460) or M140OLGA_RS15230 or (M140OLGA_RS16445 or M140OLGA_RS08255 or M140OLGA_RS16470)

15. Transport of Alanine via Pat4 (ALAPAT4te)
   L-alanine [extracellular space] <-> L-alanine [cytosol]
   Genes: 1137132.3.949.peg or 1137132.3.2191.peg

16. L-alanyl-L-threonine transport via ABC system (ALATHRabc)
   L-alanyl-L-threonine [extracellular space] + ATP [cytosol] + Water [cytosol] -> ADP [cytosol] + L-alanyl-L-threonine [cytosol] + proton [cytosol] + hydrogenphosphate [cytosol]
   Genes: (M140OLGA_RS16440 or M140OLGA_RS16465) or (M140OLGA_RS16455 or M140OLGA_RS16430) or (M140OLGA_RS16460 or M140OLGA_RS16435) or M140OLGA_RS15230 or (M140OLGA_RS16470 or M140OLGA_RS16445 or M140OLGA_RS08255)

17. L-alanine transport in via proton symport (ALAt2)
   L-alanine [extracellular space] + proton [extracellular space] -> L-alanine [cytosol] + proton [cytosol]
   Genes: M140OLGA_RS13150

18. Alanine-Sodium Symporter (ALAt4)
   L-alanine [extracellular space] + Sodium [extracellular space] -> L-alanine [cytosol] + Sodium [cytosol]
   Genes: M140OLGA_RS16555

19. arbutin transport via PEP:Pyr PTS (ARBTpts)
   Arbutin [extracellular space] + Phosphoenolpyruvate [cytosol] -> Arbutin 6-phosphate [cytosol] + Pyruvate [cytosol]
   Genes: unknown gene and M140OLGA_RS12220 and unknown genes

20. L-arabinose transport via ABC system (ARBabc), EC 3.6.3.17
   L-arabinose [extracellular space] + ATP [cytosol] + Water [cytosol] -> ADP [cytosol] + L-arabinose [cytosol] + proton [cytosol] + hydrogenphosphate [cytosol]
   Genes: M140OLGA_RS08370

21. L-arginine transport via ABC system (ARGabc), EC 3.6.3.21
   L-arginine [extracellular space] + ATP [cytosol] + Water [cytosol] -> ADP [cytosol] + L-arginine [cytosol] + proton [cytosol] + hydrogenphosphate [cytosol]
   Genes: 1137132.3.2285_30.peg

22. Y+Lat2 Utilized Transport (r1667)
   L-arginine [extracellular space] + Ornithine [cytosol] <-> L-arginine [cytosol] + Ornithine [extracellular space]
   Genes: 1137132.3.2272.peg or 1137132.3.2596.peg

23. arsenobetaine transport in via ABC system (ARSENBabc)
   Arsenobetaine [extracellular space] + ATP [cytosol] + Water [cytosol] -> ADP [cytosol] + Arsenobetaine [cytosol] + proton [cytosol] + hydrogenphosphate [cytosol]
   Genes: unknown genes and M140OLGA_RS06130

24. arsenobetaine transport in via proton symport (ARSENBt2)
   Arsenobetaine [extracellular space] + proton [extracellular space] <-> Arsenobetaine [cytosol] + proton [cytosol]
   Genes: M140OLGA_RS09835 or M140OLGA_RS05540

25. arsenite transport via diffusion (ASO3t)
   arsenite [extracellular space] <-> arsenite [cytosol]
   Genes: M140OLGA_RS12915

26. Arsenate transport via permease (ASO4t)
   arsenate [extracellular space] <-> arsenate [cytosol]
   Genes: M140OLGA_RS12915

27. L-aspartate reversible transport via proton symport (ASPt2r)
   L-aspartate [extracellular space] + proton [extracellular space] <-> L-aspartate [cytosol] + proton [cytosol]
   Genes: M140OLGA_RS14820

28. Biotin transport via ABC system (BTNabc)
   ATP [cytosol] + Biotin [extracellular space] + Water [cytosol] -> ADP [cytosol] + Biotin [cytosol] + proton [cytosol] + hydrogenphosphate [cytosol]
   Genes: 1137132.3.628_16.peg

29. Benzamide transport via proton symport (BZAMt2r)
   Benzamide [extracellular space] + proton [extracellular space] <-> Benzamide [cytosol] + proton [cytosol]

30. beta-glucuronidase reaction product export Benzoate (BZte)
   benzoate [cytosol] -> benzoate [extracellular space]

31. Calcium transport via proton antiport, irreversible (CAt4i)
   calcium(2+) [extracellular space] + proton [cytosol] -> calcium(2+) [cytosol] + proton [extracellular space]

32. cadmium transport out via ABC system (CD2abc1), EC 3.6.3.3, 3.6.3.46
   ATP [cytosol] + Cadmium [cytosol] + Water [cytosol] -> ADP [cytosol] + Cadmium [extracellular space] + proton [cytosol] + hydrogenphosphate [cytosol]
   Genes: M140OLGA_RS09525 or M140OLGA_RS17365 or M140OLGA_RS11290

33. L-cysteinylglycine transport via ABC system (CGLYabc)
   ATP [cytosol] + L-cysteinylglycine [extracellular space] + Water [cytosol] -> ADP [cytosol] + L-cysteinylglycine [cytosol] + proton [cytosol] + hydrogenphosphate [cytosol]
   Genes: (M140OLGA_RS16440 or M140OLGA_RS16465) or (M140OLGA_RS16430 or M140OLGA_RS16455) or (M140OLGA_RS16460 or M140OLGA_RS16435) or M140OLGA_RS15230 or (M140OLGA_RS16470 or M140OLGA_RS08255 or M140OLGA_RS16445)

34. choline transport via ABC system (CHLabc)
   ATP [cytosol] + Choline [extracellular space] + Water [cytosol] -> ADP [cytosol] + Choline [cytosol] + proton [cytosol] + hydrogenphosphate [cytosol]
   Genes: (M140OLGA_RS15135 and M140OLGA_RS15130 and M140OLGA_RS15140 and M140OLGA_RS15145) or M140OLGA_RS06135

35. choline transport via proton symport, reversible (CHLt2r)
   Choline [extracellular space] + proton [extracellular space] <-> Choline [cytosol] + proton [cytosol]
   Genes: M140OLGA_RS08065

36. Choline ABC transport (CHOLabc)
   ATP [cytosol] + Choline sulfate [extracellular space] + Water [cytosol] -> ADP [cytosol] + Choline sulfate [cytosol] + proton [cytosol] + hydrogenphosphate [cytosol]
   Genes: M140OLGA_RS15145 and M140OLGA_RS15140 and M140OLGA_RS15130 and M140OLGA_RS15135

37. CO2 Transporter via Diffusion (CO2t)
   Carbon dioxide [extracellular space] <-> Carbon dioxide [cytosol]

38. cobalt transport in/out via permease (no H+) (COBALTt5)
   Co2+ [cytosol] <-> Co2+ [extracellular space]
   Genes: M140OLGA_RS14790 or M140OLGA_RS07125

39. L-carnitine transport via ABC system (CRNabc)
   ATP [cytosol] + L-Carnitine [extracellular space] + Water [cytosol] -> ADP [cytosol] + L-Carnitine [cytosol] + proton [cytosol] + hydrogenphosphate [cytosol]
   Genes: M140OLGA_RS15145 and M140OLGA_RS15140 and M140OLGA_RS15135 and M140OLGA_RS15130

40. Crotono-betaine ABC transport (CTBTabc)
   ATP [cytosol] + crotonobetaine [extracellular space] + Water [cytosol] -> ADP [cytosol] + crotonobetaine [cytosol] + proton [cytosol] + hydrogenphosphate [cytosol]
   Genes: unknown gene and M140OLGA_RS06130 and unknown gene

41. L-cysteine transport via ABC system (CYSabc), EC 3.6.3.21
   ATP [cytosol] + L-cysteine [extracellular space] + Water [cytosol] -> ADP [cytosol] + L-cysteine [cytosol] + proton [cytosol] + hydrogenphosphate [cytosol]
   Genes: 1137132.3.2166_19.peg

42. cytidine transport in via proton symport (CYTDt2)
   Cytidine [extracellular space] + proton [extracellular space] -> Cytidine [cytosol] + proton [cytosol]
   Genes: M140OLGA_RS09270

43. Cytidine Transport in via Sodium Symport (CYTDt4)
   Cytidine [extracellular space] + Sodium [extracellular space] -> Cytidine [cytosol] + Sodium [cytosol]
   Genes: M140OLGA_RS06870

44. diacetyl transport out via proton antiport (DACTt3)
   Diacetyl [cytosol] + proton [extracellular space] -> Diacetyl [extracellular space] + proton [cytosol]

45. deoxyadenosine transport in via proton symport reversible (DADNt2r)
   2-deoxyadenosine [extracellular space] + proton [extracellular space] <-> 2-deoxyadenosine [cytosol] + proton [cytosol]
   Genes: unknown gene and M140OLGA_RS09270

46. D-Alanine Transport via Proton Symport (DALAt2r)
   D-alanine [extracellular space] + proton [extracellular space] <-> D-alanine [cytosol] + proton [cytosol]
   Genes: (M140OLGA_RS15090 or M140OLGA_RS09030) or M140OLGA_RS13150 or (unknown gene and (M140OLGA_RS09030 or M140OLGA_RS15090))

47. deoxycytidine transport in via proton symport reversible (DCYTt2r)
   Deoxycytidine [extracellular space] + proton [extracellular space] <-> Deoxycytidine [cytosol] + proton [cytosol]
   Genes: M140OLGA_RS09270

48. Gemcitabine (2,2-difluorodeoxycytidine) Purine nucleoside ABC transporter (DFDCYTDabc)
   ATP [cytosol] + Gemcitabine [extracellular space] + Water [cytosol] -> ADP [cytosol] + Gemcitabine [cytosol] + proton [cytosol] + hydrogenphosphate [cytosol]

49. 2,2-Difluorodeoxyuridine export (DFDURIte)
   2,2-Difluorodeoxyuridine [cytosol] -> 2,2-Difluorodeoxyuridine [extracellular space]

50. deoxyguanosine transport in via proton symport (DGSNt2)
   Deoxyguanosine [extracellular space] + proton [extracellular space] -> Deoxyguanosine [cytosol] + proton [cytosol]
   Genes: M140OLGA_RS09270

51. deoxyinosine transport in via proton symport (DINSt2)
   Deoxyinosine [extracellular space] + proton [extracellular space] -> Deoxyinosine [cytosol] + proton [cytosol]
   Genes: M140OLGA_RS09270

52. Deoxyribose transport via ABC system (DRIBabc)
   ATP [cytosol] + 2-deoxy-D-ribose [extracellular space] + Water [cytosol] -> ADP [cytosol] + 2-deoxy-D-ribose [cytosol] + proton [cytosol] + hydrogenphosphate [cytosol]
   Genes: M140OLGA_RS11425 and unknown genes

53. d_Serine transport via proton symport (DSERt2r)
   proton [extracellular space] + D-serine [extracellular space] <-> proton [cytosol] + D-serine [cytosol]
   Genes: M140OLGA_RS09030 or M140OLGA_RS15090

54. deoxyuridine transport in via proton symport (DURIt2)
   Deoxyuridine [extracellular space] + proton [extracellular space] -> Deoxyuridine [cytosol] + proton [cytosol]
   Genes: M140OLGA_RS09270

55. D-Lactate Transport via Proton Symport (D_LACt2)
   proton [extracellular space] + D-lactate [extracellular space] <-> proton [cytosol] + D-lactate [cytosol]

56. ethanol reversible transport via proton symport (ETOHt2r)
   Ethanol [extracellular space] + proton [extracellular space] <-> Ethanol [cytosol] + proton [cytosol]

57. Fucose 1-phosphate transport via phosphate antiport (F1PPt)
   L-Fucose 1-phosphate [extracellular space] + 2 hydrogenphosphate [cytosol] <-> L-Fucose 1-phosphate [cytosol] + 2 hydrogenphosphate [extracellular space]
   Genes: M140OLGA_RS08330

58. iron (II) transport via ABC system (FE2abc)
   ATP [cytosol] + Fe2+ [extracellular space] + Water [cytosol] -> ADP [cytosol] + Fe2+ [cytosol] + proton [cytosol] + hydrogenphosphate [cytosol]
   Genes: M140OLGA_RS07915 or M140OLGA_RS11260

59. iron (III) transport via ABC system (FE3abc), EC 3.6.3.30
   ATP [cytosol] + Fe3+ [extracellular space] + Water [cytosol] -> ADP [cytosol] + Fe3+ [cytosol] + proton [cytosol] + hydrogenphosphate [cytosol]

60. iron III transport (FE3t4)
   Fe3+ [extracellular space] -> Fe3+ [cytosol]
   Genes: M140OLGA_RS06720 and M140OLGA_RS06725

61. Ferrichrome transport via ABC module (FECRMabc)
   ATP [cytosol] + Ferrichrome [extracellular space] + Water [cytosol] -> ADP [cytosol] + Ferrichrome [cytosol] + proton [cytosol] + hydrogenphosphate [cytosol]
   Genes: ((M140OLGA_RS06190 or M140OLGA_RS06185) and M140OLGA_RS06195 and M140OLGA_RS06200) or (M140OLGA_RS05770 and unknown genes or (M140OLGA_RS09785 and M140OLGA_RS09790) or (M140OLGA_RS12440 or M140OLGA_RS08810 or M140OLGA_RS09795)

62. iron (III) dicitrate transport via ABC system (FEDCabc)
   ATP [cytosol] + 2 Citrate [extracellular space] + Fe3+ [extracellular space] + Water [cytosol] -> ADP [cytosol] + 2 Citrate [cytosol] + Fe3+ [cytosol] + proton [cytosol] + hydrogenphosphate [cytosol]
   Genes: M140OLGA_RS05600

63. Folate Transport by ABCa11 (FOLABCCte)
   ATP [cytosol] + Folate [cytosol] + Water [cytosol] -> ADP [cytosol] + Folate [extracellular space] + proton [cytosol] + hydrogenphosphate [cytosol]
   Genes: 1137132.3.568_26.peg or 1137132.3.569_27.peg or 1137132.3.570_27.peg

64. formate transport in via proton symport (FORt2r)
   Formate [extracellular space] + proton [extracellular space] <-> Formate [cytosol] + proton [cytosol]
   Genes: M140OLGA_RS14915 or M140OLGA_RS06915

65. D-fructose transport via PEP:Pyr PTS (FRUpts)
   D-Fructose [extracellular space] + Phosphoenolpyruvate [cytosol] -> D-Fructose 1-phosphate [cytosol] + Pyruvate [cytosol]
   Genes: M140OLGA_RS12220 and unknown gene and M140OLGA_RS06025 and M140OLGA_RS06025 and M140OLGA_RS06025

66. Glucose-6-phosphate transport via phosphate antiport (G6Pt6_2)
   D-Glucose 6-phosphate [extracellular space] + 2 hydrogenphosphate [cytosol] -> D-Glucose 6-phosphate [cytosol] + 2 hydrogenphosphate [extracellular space]
   Genes: M140OLGA_RS08330

67. Galactitol transport via PEP:Pyr PTS (GALTpts)
   galactitol [extracellular space] + Phosphoenolpyruvate [cytosol] -> Galactitol 1-phosphate [cytosol] + Pyruvate [cytosol]
   Genes: M140OLGA_RS08215 and M140OLGA_RS12220 and unknown gene and M140OLGA_RS08205 and M140OLGA_RS08210

68. D-galactose transport via ABC system (GALabc), EC 3.6.3.17
   ATP [cytosol] + D-Galactose [extracellular space] + Water [cytosol] -> ADP [cytosol] + D-Galactose [cytosol] + proton [cytosol] + hydrogenphosphate [cytosol]

69. D-glucosamine transport via PEP:Pyr PTS (GAMpts)
   D-Glucosamine [extracellular space] + Phosphoenolpyruvate [cytosol] -> D-Glucosamine 6-phosphate [cytosol] + Pyruvate [cytosol]
   Genes: M140OLGA_RS12220 and unknown gene

70. gbbtn[c] ABC transport (GBBTNabc)
   ATP [cytosol] + gamma-butyrobetaine [extracellular space] + Water [cytosol] -> ADP [cytosol] + gamma-butyrobetaine [cytosol] + proton [cytosol] + hydrogenphosphate [cytosol]
   Genes: unknown gene and M140OLGA_RS06130 and unknown gene

71. D-gluconate transport via proton symport, reversible (GLCNt2r)
   D-gluconate [extracellular space] + proton [extracellular space] <-> D-gluconate [cytosol] + proton [cytosol]
   Genes: M140OLGA_RS11035

72. D-glucose transport via ABC system (GLCabc), EC 3.6.3.17
   ATP [cytosol] + D-glucose [extracellular space] + Water [cytosol] -> ADP [cytosol] + D-glucose [cytosol] + proton [cytosol] + hydrogenphosphate [cytosol]
   Genes: M140OLGA_RS08370

73. D-glucose transport via PEP:Pyr PTS (GLCpts)
   D-glucose [extracellular space] + Phosphoenolpyruvate [cytosol] -> D-Glucose 6-phosphate [cytosol] + Pyruvate [cytosol]
   Genes: ((M140OLGA_RS11200 or M140OLGA_RS08450) and (M140OLGA_RS08450 or M140OLGA_RS11200) and (M140OLGA_RS08450 or M140OLGA_RS11200 or M140OLGA_RS12585)) or ((M140OLGA_RS12585 or M140OLGA_RS11200 or M140OLGA_RS08450) and (M140OLGA_RS08450 or M140OLGA_RS11200) and unknown gene and M140OLGA_RS12220 and (M140OLGA_RS11200 or M140OLGA_RS08450)) or (M140OLGA_RS08230 and M140OLGA_RS08230)

74. L-glutamate transport via ABC system (GLUabc), EC 3.6.3.21
   ATP [cytosol] + L-glutamate [extracellular space] + Water [cytosol] -> ADP [cytosol] + L-glutamate [cytosol] + proton [cytosol] + hydrogenphosphate [cytosol]
   Genes: M140OLGA_RS15540

75. L-glutamate transport via proton symport, reversible (GLUt2r)
   L-glutamate [extracellular space] + proton [extracellular space] <-> L-glutamate [cytosol] + proton [cytosol]
   Genes: M140OLGA_RS14820

76. Glycyl-L-asparagine transport via ABC system (GLYASNabc)
   ATP [cytosol] + Glycyl-L-asparagine [extracellular space] + Water [cytosol] -> ADP [cytosol] + Glycyl-L-asparagine [cytosol] + proton [cytosol] + hydrogenphosphate [cytosol]
   Genes: (M140OLGA_RS16440 or M140OLGA_RS16465) or (M140OLGA_RS16430 or M140OLGA_RS16455) or (M140OLGA_RS16435 or M140OLGA_RS16460) or M140OLGA_RS15230 or (M140OLGA_RS16445 or M140OLGA_RS08255 or M140OLGA_RS16470)

77. Glycyl-L-aspartate transport via ABC system (GLYASPabc)
   ATP [cytosol] + Glycyl-L-aspartate [extracellular space] + Water [cytosol] -> ADP [cytosol] + Glycyl-L-aspartate [cytosol] + proton [cytosol] + hydrogenphosphate [cytosol]
   Genes: (M140OLGA_RS16440 or M140OLGA_RS16465) or (M140OLGA_RS16430 or M140OLGA_RS16455) or (M140OLGA_RS16460 or M140OLGA_RS16435) or M140OLGA_RS15230 or (M140OLGA_RS16445 or M140OLGA_RS08255 or M140OLGA_RS16470)

78. Glycine betaine transport via ABC system (GLYBabc)
   ATP [cytosol] + glycine betaine [extracellular space] + Water [cytosol] -> ADP [cytosol] + glycine betaine [cytosol] + proton [cytosol] + hydrogenphosphate [cytosol]
   Genes: (unknown gene and M140OLGA_RS06130 and unknown gene) or M140OLGA_RS06130

79. Glycine betaine transport via proton symport, reversible (GLYBt2r)
   glycine betaine [extracellular space] + proton [extracellular space] <-> glycine betaine [cytosol] + proton [cytosol]
   Genes: M140OLGA_RS05540 or M140OLGA_RS09835

80. glycerol-3-phosphate transport in via proton symport irreversible (GLYC3Pti)
   Glycerol 3-phosphate [extracellular space] + proton [extracellular space] -> Glycerol 3-phosphate [cytosol] + proton [cytosol]
   Genes: M140OLGA_RS06755

81. Gly-Cys ABC transporter (GLYCYSabc)
   ATP [cytosol] + Gly-Cys [extracellular space] + Water [cytosol] -> ADP [cytosol] + Gly-Cys [cytosol] + proton [cytosol] + hydrogenphosphate [cytosol]
   Genes: (M140OLGA_RS16440 or M140OLGA_RS16465) or (M140OLGA_RS16430 or M140OLGA_RS16455) or (M140OLGA_RS16435 or M140OLGA_RS16460) or M140OLGA_RS15230 or (M140OLGA_RS08255 or M140OLGA_RS16445 or M140OLGA_RS16470)

82. Glycerol Transport via Channel (GLYCt)
   Glycerol [cytosol] <-> Glycerol [extracellular space]
   Genes: M140OLGA_RS11545

83. Glycyl-L-glutamine transport via ABC system (GLYGLNabc)
   ATP [cytosol] + Glycyl-L-glutamine [extracellular space] + Water [cytosol] -> ADP [cytosol] + Glycyl-L-glutamine [cytosol] + proton [cytosol] + hydrogenphosphate [cytosol]
   Genes: (M140OLGA_RS16465 or M140OLGA_RS16440) or (M140OLGA_RS16455 or M140OLGA_RS16430) or (M140OLGA_RS16435 or M140OLGA_RS16460) or M140OLGA_RS15230 or (M140OLGA_RS16470 or M140OLGA_RS16445 or M140OLGA_RS08255)

84. Glycyl-L-glutamate transport via ABC system (GLYGLUabc)
   ATP [cytosol] + Glycyl-L-glutamate [extracellular space] + Water [cytosol] -> ADP [cytosol] + Glycyl-L-glutamate [cytosol] + proton [cytosol] + hydrogenphosphate [cytosol]
   Genes: (M140OLGA_RS16440 or M140OLGA_RS16465) or (M140OLGA_RS16430 or M140OLGA_RS16455) or (M140OLGA_RS16435 or M140OLGA_RS16460) or M140OLGA_RS15230 or (M140OLGA_RS08255 or M140OLGA_RS16445 or M140OLGA_RS16470)

85. Transport of Glycylleucine by the Apical Pept1 Amino Acid Transporters (GLYLEUPEPT1tc)
   Glycylleucine [extracellular space] + proton [extracellular space] -> Glycylleucine [cytosol] + proton [cytosol]
   Genes: (M140OLGA_RS16440 or M140OLGA_RS16465) or (M140OLGA_RS16455 or M140OLGA_RS16430) or (M140OLGA_RS16460 or M140OLGA_RS16435) or M140OLGA_RS15230 or (M140OLGA_RS16445 or M140OLGA_RS08255 or M140OLGA_RS16470)

86. Glycyl-L-methionine transport via ABC system (GLYMETabc)
   ATP [cytosol] + Glycyl-L-methionine [extracellular space] + Water [cytosol] -> ADP [cytosol] + Glycyl-L-methionine [cytosol] + proton [cytosol] + hydrogenphosphate [cytosol]
   Genes: (M140OLGA_RS16440 or M140OLGA_RS16465) or (M140OLGA_RS16455 or M140OLGA_RS16430) or (M140OLGA_RS16460 or M140OLGA_RS16435) or M140OLGA_RS15230 or (M140OLGA_RS16470 or M140OLGA_RS08255 or M140OLGA_RS16445)